Ascorbate and aldarate metabolism in Escherichia coli 2845350
Subsystem of AGORA2 Escherichia coli 2845350, a genome-scale metabolic model of Escherichia coli 2845350, version 2.01. It holds 7 reactions and 12 genes.

1. 2-Dehydro-3-deoxy-L-arabinonate hydro-lyase, EC 4.2.1.43
   2-Dehydro-3-deoxy-L-pentonate → 2,5-Dioxopentanoate + H2O  (cytosol)
   Genes: EC2845350_RS12645 or WP_001390383.1

2. L-ascorbate 6-phosphate lactonase, EC 3.1.1.-
   L-ascorbate-6-phosphate + H2O → 3-keto-L-gulonate-6-phosphate + H+  (cytosol)
   Genes: EC2845350_RS24140

3. galactarate dehydratase, EC 4.2.1.42
   D-Galactarate → 5-Dehydro-4-deoxy-D-glucarate + H2O  (cytosol)
   Genes: EC2845350_RS18740 or (WP_001226588.1 or EC2845350_RS12585 or WP_001400580.1 or EC2845350_RS22050)

4. 5-dehydro-4-deoxyglucarate aldolase, EC 4.1.2.20
   5-Dehydro-4-deoxy-D-glucarate → 2-Hydroxy-3-oxopropanoate + Pyruvate  (cytosol)
   Genes: EC2845350_RS18730

5. 2-dehydro-3-deoxyglucarate aldolase (EC 4.1.2.20)
   2-Hydroxy-3-oxopropanoate + Pyruvate ⇌ 2-Dehydro-3-deoxy-D-glucarate  (cytosol)
   Genes: EC2845350_RS18730

6. glucarate dehydratase, EC 4.2.1.40
   D-glucarate(2-) → 5-Dehydro-4-deoxy-D-glucarate + H2O  (cytosol)
   Genes: EC2845350_RS16325 or WP_024171336.1 or WP_000211764.1

7. D-glucarate hydro-lyase, EC 4.2.1.40
   D-glucarate(2-) → 2-Dehydro-3-deoxy-D-glucarate + H2O  (cytosol)
   Genes: EC2845350_RS16325 or WP_024171336.1 or WP_000211764.1